One subsystem of 568814.3 (emmamglass/Bacterial_Pathogens_GENRE_Database), a genome-scale metabolic model of Streptococcus suis BM407: 3 reactions and 4 genes.
The model file names no subsystems; reactions are grouped by the subsystem or pathway that their identifiers have in BiGG, VMH, KEGG or MetaCyc, so a group may be only a fragment of its pathway.
Identifiers like mtai:Mtai_v1c00200 are KEGG genes, often of other species, which seem to stand in for this genome's matching genes.

1. thiosulfate:cyanide sulfurtranserase, EC 2.8.1.1
   HCN + H2S2O3 ⇌ Thiocyanate + H+ + Sulfite  (cytosol)
   Genes: mtai:Mtai_v1c00200

2. alkanesulfonate, reduced-FMN:oxygen oxidoreductase, EC 1.14.14.5
   Alkanesulfonate + O2 + FMNH2 ⇌ H2O + FMN + Sulfite + RCHO  (cytosol)
   Genes: pam:PANA_1376

3. 3'-Phospho-5'-Adenylyl Sulfate 3'-Phosphohydrolase, EC 3.1.3.7
   H2O + 3-phosphoadenylylsulfate → Phosphate + APS  (cytosol)
   Genes: roc:HF520_08895 or ssb:SSUBM407_1427

Subsystem: Sulfur metabolism